Pathway: Metabolic pathways - Rahnella sikkimica (part 5 of 9)
KEGG pathway rox01100
Organism: Rahnella sikkimica (Prokaryotes > Bacteria > Enterobacteria > Rahnella)
Derived from the reference map by orthology, which does not show that the pathway is active here.

## Reductive pentose phosphate cycle (Calvin cycle) (module M00165, partly present)
(9) From the product of step 7: D-Erythrose 4-phosphate + D-Fructose 6-phosphate <=> Sedoheptulose 7-phosphate + D-Glyceraldehyde 3-phosphate. Reaction R08575 (BV494_13740), as in step 2 of module M00007.
(10) From the product of step 8: Sedoheptulose 1,7-bisphosphate <=> Sedoheptulose 7-phosphate. Reaction R01845. No gene is listed for this step.
(11) Sedoheptulose 7-phosphate + D-Glyceraldehyde 3-phosphate <=> D-Ribose 5-phosphate + D-Xylulose 5-phosphate. Reaction R01641 (BV494_00690, BV494_01560, BV494_01565, BV494_12670), as in step 3 of module M00007.
(12) D-Ribose 5-phosphate <=> D-Ribulose 5-phosphate. Reaction R01056 (BV494_12610), as in step 5 of module M00007.
(13) From the product of step 11: D-Xylulose 5-phosphate <=> D-Ribulose 5-phosphate. Reaction R01529 (BV494_15350), as in step 4 of module M00007.
(14) D-Ribulose 5-phosphate <=> D-Ribulose 1,5-bisphosphate. ATP + D-Ribulose 5-phosphate <=> ADP + D-Ribulose 1,5-bisphosphate (R01523, EC 2.7.1.19). Catalysed by phosphoribulokinase: BV494_15250.

## Reductive citrate cycle (Arnon-Buchanan cycle) (module M00173, partly present)
(1) Acetyl-CoA <=> Pyruvate. Reaction R01196 (BV494_05125), as in the alternative to steps 1-3 of module M00307. Alternatively: Reaction R10866 (BV494_05125), as in the alternative to steps 1-3 of module M00307.
(2) Pyruvate <=> Phosphoenolpyruvate. ATP + Pyruvate + H2O <=> AMP + Phosphoenolpyruvate + Orthophosphate (R00199, EC 2.7.9.2). Catalysed by pyruvate, water dikinase: BV494_08825.
(3) Phosphoenolpyruvate <=> Oxaloacetate. Orthophosphate + Oxaloacetate <=> H2O + Phosphoenolpyruvate + CO2 (R00345, EC 4.1.1.31). Catalysed by phosphoenolpyruvate carboxylase: BV494_17490.
(4) Oxaloacetate <=> (S)-Malate. Reaction R00342 (BV494_14425), as in step 10 of module M00009.
(5) (S)-Malate <=> Fumarate. Reaction R01082 (BV494_22200, BV494_06005), as in step 9 of module M00009.
(6) Fumarate <=> Succinate. Reaction R02164 (BV494_10860, sdhB, BV494_10870, BV494_10865, BV494_14680, BV494_14685, BV494_14690, BV494_14695), as in step 8 of module M00009.
(7) Succinate <=> Succinyl-CoA. Reaction R00405 (BV494_10835, BV494_10840), as in step 7 of module M00009.
(8) Succinyl-CoA <=> 2-Oxoglutarate. Reaction R01197. No gene is listed for this step.
(9) 2-Oxoglutarate <=> Isocitrate. Reaction R00267 (BV494_09535), as in step 3 of module M00009.
(10) Isocitrate <=> cis-Aconitate. Reaction R01900 (BV494_03820, BV494_13295), as in step 2 of module M00009.
(11) cis-Aconitate <=> Citrate. Reaction R01325 (BV494_03820, BV494_13295), as in step 2 of module M00009.
(12) Citrate <=> (3S)-Citryl-CoA. Reaction R01322. No gene is listed for this step.
(13) (3S)-Citryl-CoA <=> Oxaloacetate + Acetyl-CoA. Reaction R00354. No gene is listed for this step.

## Pentose phosphate pathway (Pentose phosphate cycle) (module M00004, partly present)
(1) beta-D-Glucose 6-phosphate <=> D-Glucono-1,5-lactone 6-phosphate. Reaction R02736 or R10907. No gene is listed for this step.
(2) D-Glucono-1,5-lactone 6-phosphate <=> 6-Phospho-D-gluconate. D-Glucono-1,5-lactone 6-phosphate + H2O <=> 6-Phospho-D-gluconate (R02035, EC 3.1.1.31). Catalysed by 6-phosphogluconolactonase: BV494_10645.
(3) 6-Phospho-D-gluconate <=> D-Ribulose 5-phosphate. 6-Phospho-D-gluconate + NADP+ <=> D-Ribulose 5-phosphate + CO2 + NADPH + H+ (R01528, EC 1.1.1.44). Catalysed by 6-phosphogluconate dehydrogenase: BV494_08105. Alternatively: 6-Phospho-D-gluconate + NAD+ <=> D-Ribulose 5-phosphate + CO2 + NADH + H+ (R10221, EC 1.1.1.343). Catalysed by 6-phosphogluconate dehydrogenase: BV494_08105.
(4) D-Ribulose 5-phosphate <=> D-Xylulose 5-phosphate. Reaction R01529 (BV494_15350), as in step 4 of module M00007.
(5) From the product of step 3: D-Ribulose 5-phosphate <=> D-Ribose 5-phosphate. Reaction R01056 (BV494_12610), as in step 5 of module M00007.
(6) D-Ribose 5-phosphate + D-Xylulose 5-phosphate <=> Sedoheptulose 7-phosphate + D-Glyceraldehyde 3-phosphate. Reaction R01641 (BV494_00690, BV494_01560, BV494_01565, BV494_12670), as in step 3 of module M00007.
(7) Sedoheptulose 7-phosphate + D-Glyceraldehyde 3-phosphate <=> D-Erythrose 4-phosphate + D-Fructose 6-phosphate. Reaction R08575 (BV494_13740), as in step 2 of module M00007.
(8) D-Erythrose 4-phosphate + D-Xylulose 5-phosphate <=> D-Fructose 6-phosphate + D-Glyceraldehyde 3-phosphate. Reaction R01067 (BV494_00690, BV494_01560, BV494_01565, BV494_12670), as in step 1 of module M00007.
(9) D-Fructose 6-phosphate <=> alpha-D-Glucose 6-phosphate. Reaction R13199 (BV494_18545), as in step 2 of module M00001.
(10) alpha-D-Glucose 6-phosphate <=> beta-D-Glucose 6-phosphate (R02739, EC 5.1.3.15, 5.3.1.9). Catalysed by glucose-6-phosphate 1-epimerase: BV494_04965; glucose-6-phosphate isomerase: BV494_18545.

## C5 isoprenoid biosynthesis, non-mevalonate pathway (module M00096, partly present)
(1) D-Glyceraldehyde 3-phosphate + Pyruvate <=> 1-Deoxy-D-xylulose 5-phosphate. Pyruvate + D-Glyceraldehyde 3-phosphate <=> 1-Deoxy-D-xylulose 5-phosphate + CO2 (R05636, EC 2.2.1.7). Catalysed by 1-deoxy-D-xylulose-5-phosphate synthase: BV494_11955.
(2) 1-Deoxy-D-xylulose 5-phosphate <=> 2-C-Methyl-D-erythritol 4-phosphate. 2-C-Methyl-D-erythritol 4-phosphate + NADP+ <=> 1-Deoxy-D-xylulose 5-phosphate + NADPH + H+ (R05688, EC 1.1.1.267). Catalysed by 1-deoxy-D-xylulose-5-phosphate reductoisomerase: BV494_21290.
(3) 2-C-Methyl-D-erythritol 4-phosphate <=> 4-(Cytidine 5'-diphospho)-2-C-methyl-D-erythritol. 2-C-Methyl-D-erythritol 4-phosphate + CTP <=> 4-(Cytidine 5'-diphospho)-2-C-methyl-D-erythritol + Diphosphate (R05633, EC 2.7.7.60). Catalysed by 2-C-methyl-D-erythritol 4-phosphate cytidylyltransferase: BV494_20250.
(4) 4-(Cytidine 5'-diphospho)-2-C-methyl-D-erythritol <=> 2-Phospho-4-(cytidine 5'-diphospho)-2-C-methyl-D-erythritol. 4-(Cytidine 5'-diphospho)-2-C-methyl-D-erythritol + ATP <=> 2-Phospho-4-(cytidine 5'-diphospho)-2-C-methyl-D-erythritol + ADP (R05634, EC 2.7.1.148). Catalysed by 4-diphosphocytidyl-2-C-methyl-D-erythritol kinase: BV494_05595.
(5) 2-Phospho-4-(cytidine 5'-diphospho)-2-C-methyl-D-erythritol <=> 2-C-Methyl-D-erythritol 2,4-cyclodiphosphate. 2-Phospho-4-(cytidine 5'-diphospho)-2-C-methyl-D-erythritol <=> 2-C-Methyl-D-erythritol 2,4-cyclodiphosphate + CMP (R05637, EC 4.6.1.12). Catalysed by 2-C-methyl-D-erythritol 2,4-cyclodiphosphate synthase: BV494_20255.
(6) 2-C-Methyl-D-erythritol 2,4-cyclodiphosphate <=> 1-Hydroxy-2-methyl-2-butenyl 4-diphosphate. 2-C-Methyl-D-erythritol 2,4-cyclodiphosphate + 2 Reduced ferredoxin <=> 1-Hydroxy-2-methyl-2-butenyl 4-diphosphate + H2O + 2 Oxidized ferredoxin (R08689, EC 1.17.7.1). Catalysed by (E)-4-hydroxy-3-methylbut-2-enyl-diphosphate synthase: BV494_00485. Alternatively: 1-Hydroxy-2-methyl-2-butenyl 4-diphosphate + H2O + Oxidized flavodoxin <=> 2-C-Methyl-D-erythritol 2,4-cyclodiphosphate + Reduced flavodoxin (R10859, EC 1.17.7.3). Catalysed by (E)-4-hydroxy-3-methylbut-2-enyl-diphosphate synthase: BV494_00485.
(7) 1-Hydroxy-2-methyl-2-butenyl 4-diphosphate <=> Isopentenyl diphosphate. 1-Hydroxy-2-methyl-2-butenyl 4-diphosphate + 2 Reduced ferredoxin + 2 H+ <=> Isopentenyl diphosphate + 2 Oxidized ferredoxin + H2O (R05884, EC 1.17.7.4). Catalysed by 4-hydroxy-3-methylbut-2-en-1-yl diphosphate reductase: BV494_13670.
(8) Isopentenyl diphosphate <=> Dimethylallyl diphosphate. Reaction R01123. No gene is listed for this step.

## Pimeloyl-ACP biosynthesis, BioC-BioH pathway, malonyl-ACP => pimeloyl-ACP (module M00572, partly present)
(1) Malonyl-[acyl-carrier protein] <=> Malonyl-[acp] methyl ester. S-Adenosyl-L-methionine + Malonyl-[acyl-carrier protein] <=> S-Adenosyl-L-homocysteine + Malonyl-[acp] methyl ester (R09543, EC 2.1.1.197). Catalysed by malonyl-CoA O-methyltransferase: BV494_10555.
(2) Malonyl-[acp] methyl ester <=> 3-Ketoglutaryl-[acp] methyl ester. Malonyl-[acp] methyl ester + Malonyl-[acyl-carrier protein] <=> 3-Ketoglutaryl-[acp] methyl ester + CO2 + Acyl-carrier protein (R10115, EC 2.3.1.179, 2.3.1.41). Catalysed by 3-oxoacyl-[acyl-carrier-protein] synthase I: BV494_01390; 3-oxoacyl-[acyl-carrier-protein] synthase II: BV494_07635, BV494_09710, BV494_17060.
(3) 3-Ketoglutaryl-[acp] methyl ester <=> 3-Hydroxyglutaryl-[acp] methyl ester. 3-Ketoglutaryl-[acp] methyl ester + NADPH + H+ <=> 3-Hydroxyglutaryl-[acp] methyl ester + NADP+ (R10116, EC 1.1.1.100). Catalysed by 3-oxoacyl-[acyl-carrier protein] reductase: BV494_07620, fabG, BV494_18710, BV494_23135.
(4) 3-Hydroxyglutaryl-[acp] methyl ester <=> Enoylglutaryl-[acp] methyl ester. 3-Hydroxyglutaryl-[acp] methyl ester <=> Enoylglutaryl-[acp] methyl ester + H2O (R10117, EC 4.2.1.59). Catalysed by 3-hydroxyacyl-[acyl-carrier-protein] dehydratase: BV494_21325.
(5) Enoylglutaryl-[acp] methyl ester <=> Glutaryl-[acp] methyl ester. Reaction R10118. No gene is listed for this step.
(6) Glutaryl-[acp] methyl ester <=> 3-Ketopimeloyl-[acp] methyl ester. Glutaryl-[acp] methyl ester + Malonyl-[acyl-carrier protein] <=> 3-Ketopimeloyl-[acp] methyl ester + CO2 + Acyl-carrier protein (R10119, EC 2.3.1.179, 2.3.1.41). Catalysed by 3-oxoacyl-[acyl-carrier-protein] synthase I: BV494_01390; 3-oxoacyl-[acyl-carrier-protein] synthase II: BV494_07635, BV494_09710, BV494_17060.
(7) 3-Ketopimeloyl-[acp] methyl ester <=> 3-Hydroxypimeloyl-[acp] methyl ester. 3-Ketopimeloyl-[acp] methyl ester + NADPH + H+ <=> 3-Hydroxypimeloyl-[acp] methyl ester + NADP+ (R10120, EC 1.1.1.100). Catalysed by 3-oxoacyl-[acyl-carrier protein] reductase: BV494_07620, fabG, BV494_18710, BV494_23135.
(8) 3-Hydroxypimeloyl-[acp] methyl ester <=> Enoylpimeloyl-[acp] methyl ester. 3-Hydroxypimeloyl-[acp] methyl ester <=> Enoylpimeloyl-[acp] methyl ester + H2O (R10121, EC 4.2.1.59). Catalysed by 3-hydroxyacyl-[acyl-carrier-protein] dehydratase: BV494_21325.
(9) Enoylpimeloyl-[acp] methyl ester <=> Pimeloyl-[acyl-carrier protein] methyl ester. Reaction R10122. No gene is listed for this step.
(10) Pimeloyl-[acyl-carrier protein] methyl ester <=> Pimeloyl-[acyl-carrier protein]. Pimeloyl-[acyl-carrier protein] methyl ester + H2O <=> Pimeloyl-[acyl-carrier protein] + Methanol (R09725, EC 3.1.1.85). Catalysed by pimeloyl-[acyl-carrier protein] methyl ester esterase: BV494_15560.

## Cobalamin biosynthesis, cobyrinate a,c-diamide => cobalamin (module M00122, partly present)
(1) Cob(II)yrinate a,c diamide <=> Adenosyl cobyrinate a,c diamide. 2 ATP + 2 Cob(II)yrinate a,c diamide + [Reduced NADPH---hemoprotein reductase] <=> 2 Triphosphate + 2 Adenosyl cobyrinate a,c diamide + [Oxidized NADPH---hemoprotein reductase] (R12184, EC 2.5.1.17). Catalysed by cob(I)alamin adenosyltransferase: BV494_03790.
(2) Adenosyl cobyrinate a,c diamide <=> Adenosyl cobyrinate hexaamide. Reaction R05225. No gene is listed for this step.
(3) Adenosyl cobyrinate hexaamide <=> Adenosyl cobinamide. Reaction R07302. No gene is listed for this step.
(4) Adenosyl cobinamide <=> Adenosyl cobinamide phosphate. Adenosyl cobinamide + ATP <=> Adenosyl cobinamide phosphate + ADP (R05221, EC 2.7.1.156). Catalysed by adenosylcobinamide kinase / adenosylcobinamide-phosphate guanylyltransferase: BV494_03770. Alternatively: Adenosyl cobinamide + GTP <=> Adenosyl cobinamide phosphate + GDP (R06558, EC 2.7.1.156). Catalysed by adenosylcobinamide kinase / adenosylcobinamide-phosphate guanylyltransferase: BV494_03770.
(5) Adenosyl cobinamide phosphate <=> Adenosine-GDP-cobinamide. Adenosyl cobinamide phosphate + GTP <=> Adenosine-GDP-cobinamide + Diphosphate (R05222, EC 2.7.7.62). Catalysed by adenosylcobinamide kinase / adenosylcobinamide-phosphate guanylyltransferase: BV494_03770.
(6) New starting compound: Dimethylbenzimidazole <=> N1-(5-Phospho-alpha-D-ribosyl)-5,6-dimethylbenzimidazole. Nicotinate D-ribonucleotide + Dimethylbenzimidazole <=> Nicotinate + N1-(5-Phospho-alpha-D-ribosyl)-5,6-dimethylbenzimidazole + H+ (R04148, EC 2.4.2.21). Catalysed by nicotinate-nucleotide--dimethylbenzimidazole phosphoribosyltransferase: BV494_03785.
(7) N1-(5-Phospho-alpha-D-ribosyl)-5,6-dimethylbenzimidazole <=> alpha-Ribazole. N1-(5-Phospho-alpha-D-ribosyl)-5,6-dimethylbenzimidazole + H2O <=> alpha-Ribazole + Orthophosphate (R04594, EC 3.1.3.73). Catalysed by alpha-ribazole phosphatase: BV494_03780, BV494_19865.
(8) Adenosine-GDP-cobinamide + alpha-Ribazole <=> Cobamide coenzyme. Cobamide coenzyme + GMP <=> Adenosine-GDP-cobinamide + alpha-Ribazole (R05223, EC 2.7.8.26). Catalysed by adenosylcobinamide-GDP ribazoletransferase: BV494_03775.

## Methylcitrate cycle (module M00982, partly present)
(1) Oxaloacetate + Propanoyl-CoA <=> 2-Methylcitrate. Reaction R00931. No gene is listed for this step.
(2) 2-Methylcitrate <=> 2-Methyl-trans-aconitate. Reaction R11263. No gene is listed for this step.
(3) 2-Methyl-trans-aconitate <=> (Z)-But-2-ene-1,2,3-tricarboxylate. Reaction R11264. No gene is listed for this step.
(4) (Z)-But-2-ene-1,2,3-tricarboxylate <=> (2S,3R)-3-Hydroxybutane-1,2,3-tricarboxylate. (2S,3R)-3-Hydroxybutane-1,2,3-tricarboxylate <=> (Z)-But-2-ene-1,2,3-tricarboxylate + H2O (R04425, EC 4.2.1.99). Catalysed by aconitate hydratase 2 / 2-methylisocitrate dehydratase: BV494_13295; aconitate hydratase A / 2-methylisocitrate dehydratase: BV494_03820.
(5) (2S,3R)-3-Hydroxybutane-1,2,3-tricarboxylate <=> Succinate. (2S,3R)-3-Hydroxybutane-1,2,3-tricarboxylate <=> Pyruvate + Succinate (R00409, EC 4.1.3.30). Catalysed by isocitrate/methylisocitrate lyase: BV494_18475.
(6) Succinate <=> Fumarate. Reaction R02164 (BV494_10860, sdhB, BV494_10870, BV494_10865, BV494_14680, BV494_14685, BV494_14690, BV494_14695), as in step 8 of module M00009.
(7) Fumarate <=> (S)-Malate. Reaction R01082 (BV494_22200, BV494_06005), as in step 9 of module M00009.
(8) (S)-Malate <=> Oxaloacetate. Reaction R00342 (BV494_14425), as in step 10 of module M00009. Alternatively: Reaction R00361 (BV494_16090, BV494_16095), as in step 10 of module M00009.

## GABA (gamma-Aminobutyrate) shunt (module M00027, partly present)
(1) L-Glutamate <=> 4-Aminobutanoate. Reaction R00261. No gene is listed for this step.
(2) 4-Aminobutanoate <=> Succinate semialdehyde. 4-Aminobutanoate + 2-Oxoglutarate <=> Succinate semialdehyde + L-Glutamate (R01648, EC 2.6.1.19). Catalysed by 4-aminobutyrate aminotransferase: BV494_23615.
(3) Succinate semialdehyde <=> Succinate. Succinate semialdehyde + NAD+ + H2O <=> Succinate + NADH + H+ (R00713, EC 1.2.1.16, 1.2.1.24). Catalysed by succinate-semialdehyde dehydrogenase / glutarate-semialdehyde dehydrogenase: BV494_10320, gabD (BV494_23610); succinate-semialdehyde dehydrogenase: BV494_23530. Alternatively: Succinate semialdehyde + NADP+ + H2O <=> Succinate + NADPH + H+ (R00714, EC 1.2.1.16, 1.2.1.79). Catalysed by succinate-semialdehyde dehydrogenase / glutarate-semialdehyde dehydrogenase: BV494_10320, gabD; succinate-semialdehyde dehydrogenase: BV494_23530.

## Polyamine biosynthesis, arginine => agmatine => putrescine => spermidine (module M00133, partly present)
(1) L-Arginine <=> Agmatine. L-Arginine <=> Agmatine + CO2 (R00566, EC 4.1.1.19). Catalysed by arginine decarboxylase: BV494_01410; arginine decarboxylase: BV494_12685.
(2) Agmatine <=> Putrescine. Reaction R01157. No gene is listed for this step.
(3) New starting compound: S-Adenosyl-L-methionine <=> S-Adenosylmethioninamine. S-Adenosyl-L-methionine + H+ <=> S-Adenosylmethioninamine + CO2 (R00178, EC 4.1.1.50). Catalysed by S-adenosylmethionine decarboxylase: BV494_13275.
(4) S-Adenosylmethioninamine + Putrescine <=> Spermidine. S-Adenosylmethioninamine + Putrescine <=> 5'-Methylthioadenosine + Spermidine (R01920, EC 2.5.1.16). Catalysed by spermidine synthase: BV494_13270.

## GABA biosynthesis, prokaryotes, putrescine => GABA (module M00136, partly present)
(1) Putrescine <=> gamma-L-Glutamylputrescine. ATP + L-Glutamate + Putrescine <=> ADP + Orthophosphate + gamma-L-Glutamylputrescine (R07414, EC 6.3.1.11). Catalysed by gamma-glutamylputrescine synthase: BV494_03025, BV494_18795.
(2) gamma-L-Glutamylputrescine <=> gamma-Glutamyl-gamma-aminobutyraldehyde. gamma-L-Glutamylputrescine + H2O + Oxygen <=> gamma-Glutamyl-gamma-aminobutyraldehyde + Ammonia + Hydrogen peroxide (R07415, EC 1.4.3.-). Catalysed by gamma-glutamylputrescine oxidase: BV494_03010.
(3) gamma-Glutamyl-gamma-aminobutyraldehyde <=> 4-(L-gamma-Glutamylamino)butanoate. Reaction R07417 or R07418. No gene is listed for this step.
(4) 4-(L-gamma-Glutamylamino)butanoate <=> 4-Aminobutanoate. 4-(L-gamma-Glutamylamino)butanoate + H2O <=> 4-Aminobutanoate + L-Glutamate (R07419, EC 3.5.1.94). Catalysed by gamma-glutamyl-gamma-aminobutyrate hydrolase: BV494_03020.

## C1-unit interconversion, prokaryotes (module M00140, partly present)
(1) Tetrahydrofolate <=> 5,10-Methylenetetrahydrofolate. 5,10-Methylenetetrahydrofolate + Glycine + H2O <=> Tetrahydrofolate + L-Serine (R00945, EC 2.1.2.1). Catalysed by glycine hydroxymethyltransferase: BV494_00410.
(2) 5,10-Methylenetetrahydrofolate <=> 5,10-Methenyltetrahydrofolate. 5,10-Methylenetetrahydrofolate + NADP+ <=> 5,10-Methenyltetrahydrofolate + NADPH (R01220, EC 1.5.1.5). Catalysed by methylenetetrahydrofolate dehydrogenase (NADP+) / methenyltetrahydrofolate cyclohydrolase: BV494_11340.
(3) 5,10-Methenyltetrahydrofolate <=> 10-Formyltetrahydrofolate. 5,10-Methenyltetrahydrofolate + H2O <=> 10-Formyltetrahydrofolate + H+ (R01655, EC 3.5.4.9). Catalysed by methylenetetrahydrofolate dehydrogenase (NADP+) / methenyltetrahydrofolate cyclohydrolase: BV494_11340.
(4) 10-Formyltetrahydrofolate <=> Tetrahydrofolate. Reaction R00943. No gene is listed for this step.

## Isoleucine biosynthesis, pyruvate => 2-oxobutanoate (module M00535, partly present)
(1) Pyruvate <=> (R)-2-Methylmalate. Reaction R07399. No gene is listed for this step.
(2) (R)-2-Methylmalate <=> 2-Methylmaleate. (R)-2-Methylmalate <=> 2-Methylmaleate + H2O (R03896, EC 4.2.1.35). Catalysed by 3-isopropylmalate/(R)-2-methylmalate dehydratase large subunit: BV494_02250, BV494_13530; 3-isopropylmalate/(R)-2-methylmalate dehydratase small subunit: BV494_02245, BV494_13535.
(3) 2-Methylmaleate <=> D-erythro-3-Methylmalate. 2-Methylmaleate + H2O <=> D-erythro-3-Methylmalate (R03898, EC 4.2.1.35). Catalysed by 3-isopropylmalate/(R)-2-methylmalate dehydratase large subunit: BV494_02250, BV494_13530; 3-isopropylmalate/(R)-2-methylmalate dehydratase small subunit: BV494_02245, BV494_13535.
(4) D-erythro-3-Methylmalate <=> 2-Oxobutanoate. 2-Oxobutanoate + CO2 + NADH + H+ <=> D-erythro-3-Methylmalate + NAD+ (R00994, EC 1.1.1.85). Catalysed by 3-isopropylmalate dehydrogenase: BV494_13525.

## Cysteine biosynthesis, methionine => cysteine (module M00609, partly present)
(1) L-Methionine <=> S-Adenosyl-L-methionine. Orthophosphate + Diphosphate + S-Adenosyl-L-methionine <=> ATP + L-Methionine + H2O (R00177, EC 2.5.1.6). Catalysed by S-adenosylmethionine synthetase: BV494_12690.
(2) S-Adenosyl-L-methionine <=> S-Adenosyl-L-homocysteine. Reaction R10404. No gene is listed for this step.
(3) S-Adenosyl-L-homocysteine <=> S-Ribosyl-L-homocysteine. S-Adenosyl-L-homocysteine + H2O <=> S-Ribosyl-L-homocysteine + Adenine (R00194, EC 3.2.2.9). Catalysed by adenosylhomocysteine nucleosidase: BV494_13085.
(4) S-Ribosyl-L-homocysteine <=> L-Homocysteine. S-Ribosyl-L-homocysteine <=> (S)-4,5-Dihydroxypentane-2,3-dione + L-Homocysteine (R01291, EC 4.4.1.21). Catalysed by S-ribosylhomocysteine lyase: BV494_20355.
(5) L-Homocysteine <=> L-Cystathionine. Reaction R10305. No gene is listed for this step.
(6) L-Cystathionine <=> L-Cysteine. Reaction R01001. No gene is listed for this step.

## C10-C20 isoprenoid biosynthesis, bacteria (module M00364, partly present)
(1) Dimethylallyl diphosphate + Isopentenyl diphosphate <=> Geranyl diphosphate. Dimethylallyl diphosphate + Isopentenyl diphosphate <=> Diphosphate + Geranyl diphosphate (R01658, EC 2.5.1.1). Catalysed by farnesyl diphosphate synthase: BV494_11950.
(2) Geranyl diphosphate + Isopentenyl diphosphate <=> trans,trans-Farnesyl diphosphate. Geranyl diphosphate + Isopentenyl diphosphate <=> Diphosphate + trans,trans-Farnesyl diphosphate (R02003, EC 2.5.1.10). Catalysed by farnesyl diphosphate synthase: BV494_11950.
(3) trans,trans-Farnesyl diphosphate + Isopentenyl diphosphate <=> Geranylgeranyl diphosphate. Reaction R02061. No gene is listed for this step.

## Pectin degradation (module M00081, partly present)
(1) Pectin <=> Pectate. Pectin + n H2O <=> n Methanol + Pectate (R02362, EC 3.1.1.11). Catalysed by pectinesterase: BV494_10635.
(2) Pectate <=> Digalacturonate. Pectate + H2O <=> Digalacturonate + Pectate (R02360, EC 3.2.1.15). Catalysed by polygalacturonase: BV494_23425.
(3) Digalacturonate <=> D-Galacturonate. Reaction R07413. No gene is listed for this step.

## GDP-DDmanHep biosynthesis, sedoheptulose-7P => GDP-DDmanHep (module M01028, partly present)
(1) Sedoheptulose 7-phosphate <=> D-glycero-alpha-D-manno-Heptose 7-phosphate (R09769, EC 5.3.1.28). Catalysed by D-sedoheptulose 7-phosphate isomerase: BV494_00035.
(2) D-glycero-alpha-D-manno-Heptose 7-phosphate <=> D-glycero-alpha-D-manno-Heptose 1,7-bisphosphate. Reaction R09770. No gene is listed for this step.
(3) D-glycero-alpha-D-manno-Heptose 1,7-bisphosphate <=> D-glycero-alpha-D-manno-Heptose 1-phosphate. D-glycero-alpha-D-manno-Heptose 1,7-bisphosphate + H2O <=> D-glycero-alpha-D-manno-Heptose 1-phosphate + Orthophosphate (R09771, EC 3.1.3.83). Catalysed by D-glycero-D-manno-heptose 1,7-bisphosphate phosphatase: BV494_21430.
(4) D-glycero-alpha-D-manno-Heptose 1-phosphate <=> GDP-D-glycero-alpha-D-manno-heptose. Reaction R09772. No gene is listed for this step.

## Further reactions
- 3-Hydroxypropionyl-CoA <=> Propenoyl-CoA. 3-Hydroxypropionyl-CoA <=> Propenoyl-CoA + H2O (R03045, EC 4.2.1.17). Catalysed by 3-hydroxyacyl-CoA dehydrogenase / enoyl-CoA hydratase / 3-hydroxybutyryl-CoA epimerase: BV494_01335; 3-hydroxyacyl-CoA dehydrogenase / enoyl-CoA hydratase / 3-hydroxybutyryl-CoA epimerase / enoyl-CoA isomerase: BV494_18235.
- Propenoyl-CoA <=> Propanoyl-CoA. Propanoyl-CoA + NADP+ <=> Propenoyl-CoA + NADPH + H+ (R00919, EC 1.3.1.-). Catalysed by acrylyl-CoA reductase (NADPH): BV494_03940.
- 2-Hydroxymuconate <=> gamma-Oxalocrotonate (R03966, EC 5.3.2.6). Catalysed by 4-oxalocrotonate tautomerase: BV494_22400.
- Acetaldehyde <=> Acetyl-CoA. Acetaldehyde + CoA + NAD+ <=> Acetyl-CoA + NADH + H+ (R00228, EC 1.2.1.10). Catalysed by acetaldehyde dehydrogenase / alcohol dehydrogenase: BV494_03630.
- 2-Hydroxy-5-methyl-cis,cis-muconate <=> 2-Oxo-5-methyl-cis-muconate (R05389, EC 5.3.2.6). Catalysed by 4-oxalocrotonate tautomerase: BV494_22400.
- 3-Oxo-OPC8-CoA <=> OPC6-CoA. OPC6-CoA + Acetyl-CoA <=> CoA + 3-Oxo-OPC8-CoA (R07891, EC 2.3.1.16). Catalysed by acetyl-CoA acyltransferase: BV494_01330, BV494_18230.
- 3-Oxo-OPC6-CoA <=> OPC4-CoA. OPC4-CoA + Acetyl-CoA <=> CoA + 3-Oxo-OPC6-CoA (R07895, EC 2.3.1.16). Catalysed by acetyl-CoA acyltransferase: BV494_01330, BV494_18230.
- 3-Oxo-OPC4-CoA <=> (+)-7-Isojasmonic acid CoA. (+)-7-Isojasmonic acid CoA + Acetyl-CoA <=> CoA + 3-Oxo-OPC4-CoA (R07899, EC 2.3.1.16). Catalysed by acetyl-CoA acyltransferase: BV494_01330, BV494_18230.
- 2-Oxoglutarate <=> L-Glutamate. L-Glutamate + NADP+ + H2O <=> 2-Oxoglutarate + Ammonia + NADPH + H+ (R00248, EC 1.4.1.13, 1.4.1.4). Catalysed by glutamate dehydrogenase (NADP+): BV494_19760; glutamate synthase (NADPH) large chain: BV494_19185; glutamate synthase (NADPH) small chain: BV494_19180.
- 5'-Methylthioadenosine <=> 5-Methylthio-D-ribose. 5'-Methylthioadenosine + H2O <=> Adenine + 5-Methylthio-D-ribose (R01401, EC 3.2.2.9). Catalysed by adenosylhomocysteine nucleosidase: BV494_13085.
- 5'-Methylthioadenosine <=> S-Methyl-5-thio-D-ribose 1-phosphate. 5'-Methylthioadenosine + Orthophosphate <=> Adenine + S-Methyl-5-thio-D-ribose 1-phosphate (R01402, EC 2.4.2.28). Catalysed by purine-nucleoside/S-methyl-5'-thioadenosine phosphorylase / adenosine deaminase: BV494_20560.
- 4-Methylthio-2-oxobutanoic acid <=> L-Methionine. 4-Methylthio-2-oxobutanoic acid + L-Glutamate <=> L-Methionine + 2-Oxoglutarate (R07396, EC 2.6.1.57). Catalysed by aromatic-amino-acid transaminase: BV494_18630.
- trans-Anhydromevalonate 5-phosphate <=> Isopentenyl phosphate. trans-Anhydromevalonate 5-phosphate <=> Isopentenyl phosphate + CO2 (R12895, EC 4.1.1.126). Catalysed by flavin prenyltransferase: BV494_01490, BV494_22885.
- 5-Oxopentanoate <=> Glutarate. 5-Oxopentanoate + NAD+ + H2O <=> Glutarate + NADH + H+ (R02401, EC 1.2.1.20). Catalysed by succinate-semialdehyde dehydrogenase / glutarate-semialdehyde dehydrogenase: BV494_10320, gabD.
- L-Lysine <=> D-Lysine (R00460, EC 5.1.1.10). Catalysed by amino-acid racemase: BV494_00935.
- (R)-2-Hydroxyglutarate <=> 2-Oxoglutarate (R13036, EC 1.1.-.-). Catalysed by (R)-2-hydroxyglutarate dehydrogenase: BV494_08805.
- Hydroxypyruvate <=> D-Glycerate. D-Glycerate + NAD+ <=> Hydroxypyruvate + NADH + H+ (R01388, EC 1.1.1.81). Catalysed by glyoxylate/hydroxypyruvate/2-ketogluconate reductase: BV494_16590; glyoxylate/hydroxypyruvate reductase: BV494_08390.
- D-Glycerate <=> 2-Phospho-D-glycerate. D-Glycerate + ATP <=> 2-Phospho-D-glycerate + ADP (R08572, EC 2.7.1.165). Catalysed by glycerate 2-kinase: BV494_20145.
- 2-Phosphoglycolate <=> Glycolate. 2-Phosphoglycolate + H2O <=> Glycolate + Orthophosphate (R01334, EC 3.1.3.18). Catalysed by phosphoglycolate phosphatase: BV494_15345.
- Hydroxypyruvate <=> D-Glycerate. D-Glycerate + NADP+ <=> Hydroxypyruvate + NADPH + H+ (R01392, EC 1.1.1.79, 1.1.1.81). Catalysed by glyoxylate/hydroxypyruvate/2-ketogluconate reductase: BV494_16590; glyoxylate/hydroxypyruvate reductase: BV494_08390.
- Uridine <=> alpha-D-Ribose 1-phosphate. Uridine + Orthophosphate <=> Uracil + alpha-D-Ribose 1-phosphate (R01876, EC 2.4.2.2, 2.4.2.3). Catalysed by uridine phosphorylase: BV494_18160; purine/pyrimidine-nucleoside phosphorylase: BV494_12095.
- Xylitol <=> D-Xylulose. Xylitol + NAD+ <=> D-Xylulose + NADH + H+ (R01896, EC 1.1.1.14). Catalysed by L-iditol 2-dehydrogenase: BV494_04870.
- D-Xylulose <=> D-Xylulose 5-phosphate. ATP + D-Xylulose <=> ADP + D-Xylulose 5-phosphate (R01639, EC 2.7.1.17). Catalysed by xylulokinase: BV494_07290.
- 5-Carboxy-2-pentenoyl-CoA <=> (3S)-3-Hydroxyadipyl-CoA. 5-Carboxy-2-pentenoyl-CoA + H2O <=> (3S)-3-Hydroxyadipyl-CoA (R06942, EC 4.2.1.17). Catalysed by 3-hydroxyacyl-CoA dehydrogenase / enoyl-CoA hydratase / 3-hydroxybutyryl-CoA epimerase: BV494_01335; 3-hydroxyacyl-CoA dehydrogenase / enoyl-CoA hydratase / 3-hydroxybutyryl-CoA epimerase / enoyl-CoA isomerase: BV494_18235.
- (3S)-3-Hydroxyadipyl-CoA <=> 3-Oxoadipyl-CoA. (3S)-3-Hydroxyadipyl-CoA + NAD+ <=> 3-Oxoadipyl-CoA + NADH + H+ (R06941, EC 1.1.1.35). Catalysed by 3-hydroxyacyl-CoA dehydrogenase / enoyl-CoA hydratase / 3-hydroxybutyryl-CoA epimerase: BV494_01335; 3-hydroxyacyl-CoA dehydrogenase / enoyl-CoA hydratase / 3-hydroxybutyryl-CoA epimerase / enoyl-CoA isomerase: BV494_18235.
- 3-Oxoadipyl-CoA <=> Succinyl-CoA. Succinyl-CoA + Acetyl-CoA <=> CoA + 3-Oxoadipyl-CoA (R00829, EC 2.3.1.16). Catalysed by acetyl-CoA acyltransferase: BV494_01330, BV494_18230.
- Coproporphyrin III <=> Fe-coproporphyrin III. Fe-coproporphyrin III + 2 H+ <=> Coproporphyrin III + Fe2+ (R11329, EC 4.99.1.9). Catalysed by protoporphyrin/coproporphyrin ferrochelatase: BV494_11645.
- L-Leucine <=> 4-Methyl-2-oxopentanoate. L-Leucine + 2-Oxoglutarate <=> 4-Methyl-2-oxopentanoate + L-Glutamate (R01090, EC 2.6.1.42). Catalysed by branched-chain amino acid aminotransferase: BV494_17670.
- Oxaloacetate <=> L-Aspartate. L-Aspartate + 2-Oxoglutarate <=> Oxaloacetate + L-Glutamate (R00355, EC 2.6.1.1). Catalysed by aspartate aminotransferase: BV494_03235, BV494_22440; aspartate aminotransferase: BV494_02765.
- Pyruvate <=> L-Alanine. L-Alanine + 2-Oxoglutarate <=> Pyruvate + L-Glutamate (R00258, EC 2.6.1.2). Catalysed by alanine-synthesizing transaminase: BV494_01605.
- N-Acetyl-L-citrulline <=> L-Citrulline. N-Acetyl-L-citrulline + H2O <=> Acetate + L-Citrulline (R09107, EC 3.5.1.16). Catalysed by acetylornithine deacetylase: BV494_17495.
- Anthraniloyl-CoA <=> 2-Methylquinolin-4-ol. Anthraniloyl-CoA + 2 Malonyl-CoA <=> 2-Methylquinolin-4-ol + 3 CO2 + 3 CoA (R12049, EC 2.3.1.-). Catalysed by acyl carrier protein: BV494_07625, BV494_09715, BV494_23125.
- Indoleglycerol phosphate <=> Indole. Indoleglycerol phosphate <=> Indole + D-Glyceraldehyde 3-phosphate (R02340, EC 4.2.1.20). Catalysed by tryptophan synthase alpha chain: BV494_03725; tryptophan synthase beta chain: BV494_03730.
- Acetate <=> Acetyl-CoA. ATP + Acetate + CoA <=> AMP + Diphosphate + Acetyl-CoA (R00235, EC 6.2.1.1). Catalysed by acetyl-CoA synthetase: BV494_14815.
- CO2 <=> Formate. CO2 + Hydrogen <=> Formate (R12754, EC 1.17.98.5). Catalysed by formate dehydrogenase (hydrogenase) / hydrogen-dependent carbon dioxide reductase: BV494_01040.
- 5,10-Methylenetetrahydrofolate <=> 5-Methyltetrahydrofolate. 5-Methyltetrahydrofolate + NAD+ <=> 5,10-Methylenetetrahydrofolate + NADH + H+ (R07168, EC 1.5.1.54). Catalysed by methylenetetrahydrofolate reductase (NADH): BV494_17485.
- L-Lysine <=> Cadaverine. L-Lysine <=> Cadaverine + CO2 (R00462, EC 4.1.1.18). Catalysed by lysine decarboxylase: BV494_21355.
- 5-Aminopentanal <=> 5-Aminopentanoate. 5-Aminopentanal + NAD+ + H2O <=> 5-Aminopentanoate + NADH + H+ (R12215, EC 1.2.1.19). Catalysed by aminobutyraldehyde dehydrogenase: BV494_23765, BV494_23790.
- Thiamin monophosphate <=> Thiamine. Thiamin monophosphate + H2O <=> Thiamine + Orthophosphate (R02135, EC 3.1.3.1, 3.1.3.100). Catalysed by alkaline phosphatase: BV494_07480; ribosome biogenesis GTPase / thiamine phosphate phosphatase: BV494_14660.
- 2-trans,6-trans-Farnesal <=> Farnesoic acid. 2-trans,6-trans-Farnesal + NAD+ + H2O <=> Farnesoic acid + NADH + H+ (R08146, EC 1.2.1.3). Catalysed by aldehyde dehydrogenase (NAD+): BV494_18695.
- Urate <=> 5-Hydroxyisourate. Urate + NADH + H+ + Oxygen <=> 5-Hydroxyisourate + NAD+ + H2O (R09514, EC 1.14.13.113). Catalysed by FAD-dependent urate hydroxylase: BV494_18680.
- 5-Hydroxyisourate <=> 5-Hydroxy-2-oxo-4-ureido-2,5-dihydro-1H-imidazole-5-carboxylate. 5-Hydroxyisourate + H2O <=> 5-Hydroxy-2-oxo-4-ureido-2,5-dihydro-1H-imidazole-5-carboxylate (R06601, EC 3.5.2.17). Catalysed by 5-hydroxyisourate hydrolase: BV494_00950.
